AGORA2 Enterococcus faecium EnGen0314: Starch and sucrose metabolism
Organism: Enterococcus faecium EnGen0314
12 reactions and 24 genes.

- cellobiose + Water => 2 D-glucose in the cytosol. 1,4-beta-D-Glucan glucohydrolase (EC 3.2.1.21), encoded by WP_002287583.1 or UKE_RS05565 or WP_002296776.1 or UKE_RS14900 or UKE_RS18010 or UKE_RS17055 or UKE_RS16885.
- 5 Water + starch, structure 1 (1,6-{7[1,4-Glc], 4[1,4-Glc]}) <=> 1,4-alpha-D-glucan + 5 D-glucose in the cytosol. Dextrin 6-alpha-D-glucanohydrolase, encoded by E6A31_RS11965 [WP_002286026.1].
- Water + alpha-Methyl-D-glucoside <=> D-glucose + methanol in the cytosol. beta-glucosidase (methyl-alpha-D-glucoside) (EC 3.2.1.21), encoded by UKE_RS18010 or UKE_RS16885 or UKE_RS17055 or WP_002287583.1 or UKE_RS05565 or WP_002296776.1 or UKE_RS14900.
- Water + beta-Methylglucoside <=> D-glucose + methanol in the cytosol. beta-glucosidase (EC 3.2.1.21), encoded by UKE_RS18010 or UKE_RS16885 or UKE_RS17055 or WP_002296776.1 or UKE_RS14900 or WP_002287583.1 or UKE_RS05565.
- Maltose + hydrogenphosphate <=> beta D-Glucose 1-phosphate + D-glucose in the cytosol. Maltose phosphorylase (EC 2.4.1.8), encoded by (UKE_RS05985 or E6A31_RS01735 [WP_002286373.1] or UKE_RS08715) and (UKE_RS08715 or UKE_RS05985).
- hydrogenphosphate + Trehalose <=> beta D-Glucose 1-phosphate + D-glucose in the cytosol. alpha,alpha-Trehalose:orthophosphate beta-D-glucosyltransferase (EC 2.4.1.64), encoded by (E6A31_RS01735 [WP_002286373.1] or UKE_RS08715 or UKE_RS05985) and (UKE_RS05985 or UKE_RS08715).
- 2 Sucrose <=> 1F-beta-D-Fructosylsucrose + D-glucose in the cytosol. Sucrose:sucrose 1F-beta-D-fructosyltransferase, encoded by E6A31_RS10735 [WP_002287304.1] or UKE_RS18330.
- 3-Phospho-D-glyceroyl phosphate + D-Glucose 1-phosphate <=> 3-Phospho-D-glycerate + Alpha-D-Glucose 1,6-bisphosphate in the cytosol. 3 phospho D glyceroyl phosphate alpha D glucose 1 phosphate 6 phosphotransferase, encoded by UKE_RS15210 or pfkA [WP_002304759.1].
- Water + Maltose => 2 D-glucose in the cytosol. Alpha-Glucosidase (EC 3.2.1.20), encoded by (UKE_RS13240 or WP_002286071.1) or (E6A31_RS12080 [WP_002285985.1] or UKE_RS07760).
- Water + Maltose 6-phosphate => D-Glucose 6-phosphate + D-glucose in the cytosol. maltose-6-phosphate hydrolase (EC 3.2.1.122), encoded by UKE_RS15050 or WP_002303716.1.
- Acetyl-CoA + Maltose <=> Acetyl-maltose + Coenzyme A in the cytosol. maltose O-acetyltransferase (EC 2.3.1.79), encoded by WP_002301156.1 or UKE_RS04795.
- Water + alpha,alpha-Trehalose 6-phosphate => D-Glucose 6-phosphate + D-glucose in the cytosol. trehalose-6-phosphate hydrolase (EC 3.2.1.93), encoded by UKE_RS06175.

Genes: WP_002287583.1, UKE_RS05565, WP_002296776.1, UKE_RS14900, UKE_RS18010, UKE_RS17055, UKE_RS16885, E6A31_RS11965, UKE_RS15210, pfkA, UKE_RS13240, WP_002286071.1, E6A31_RS12080, UKE_RS07760, UKE_RS15050, WP_002303716.1, WP_002301156.1, UKE_RS04795, UKE_RS05985, E6A31_RS01735, UKE_RS08715, E6A31_RS10735, UKE_RS18330, UKE_RS06175